GCA_003315195.1 (dienerlab/2026_strain_course): dTDP-L-rhamnose biosynthesis
Organism: an organism or community that the file does not name
6 reactions and 2 genes.

1. alpha-D-Glucose 1-phosphate 1,6-phosphomutase, EC 5.4.2.2
   Glucose-1-phosphate ⇌ D-glucose-6-phosphate  (cytosol)
   Genes: QNRV01000005_1_27
   KEGG R08639; MetaNetX MNXR102548

2. D-Ribose 1,5-phosphomutase, EC 5.4.2.2
   Ribose 1-phosphate ⇌ ribose-5-phosphate  (cytosol)
   Genes: QNRV01000005_1_27
   MetaNetX MNXR106810

3. dTDPglucose 4,6-hydro-lyase, EC 4.2.1.46
   dTDPglucose → H2O + dTDP-4-oxo-6-deoxy-D-glucose  (cytosol)
   Genes: QNRV01000019_1_41
   KEGG R06513; MetaNetX MNXR104761

4. alpha-D-Hexose 1-phosphate 1,6-phosphomutase, EC 5.4.2.2
   alpha-D-Hexose 1-phosphate ⇌ alpha-D-Hexose 6-phosphate  (cytosol)
   Genes: QNRV01000005_1_27
   KEGG R03319; MetaNetX MNXR108091

5. alpha-D-glucose 1,6-phosphomutase, EC 5.4.2.2
   Glucose-1-phosphate ⇌ beta-D-Glucose 6-phosphate  (cytosol)
   Genes: QNRV01000005_1_27

6. D-Ribose 1,5-phosphomutase, EC 5.4.2.2
   Ribose 1-phosphate ⇌ alpha-D-Ribose 5-phosphate  (cytosol)
   Genes: QNRV01000005_1_27